One subsystem of KBase model GCF_000022965.1, a genome-scale metabolic model of Bifidobacterium animalis subsp. lactis DSM 10140: 18 reactions and 3 genes.
The model file names no subsystems; reactions are grouped by the subsystem or pathway that their identifiers have in BiGG, VMH, KEGG or MetaCyc, so a group may be only a fragment of its pathway.

1. L-Glutamate:tRNA(Glu) ligase (AMP-forming), EC 6.1.1.17, 6.1.1.24
   ATP + L-Glutamate + tRNA-Glu -> PPi + AMP + H+ + L-Glutamyl-tRNA-Glu  (cytosol)
   Genes: gltX [BALAT_RS01175]
   KEGG R05578

2. Fe(II):oxygen oxidoreductase, EC 1.16.3.1
   O2 + 4 H+ + 4 Fe2+ <-> 2 H2O + 4 fe3  (cytosol)
   Genes: BALAT_RS00275
   KEGG R00078

3. 5-aminolevulinate hydro-lyase (adding 5-aminolevulinate and cyclizing; porphobilinogen-forming), EC 4.2.1.24
   2 5-Aminolevulinate -> 2 H2O + H+ + Porphobilinogen  (cytosol)
   KEGG R00036

4. porphobilinogen:(4-[2-carboxyethyl]-3-[carboxymethyl]pyrrol-2-yl)methyltransferase (hydrolysing), EC 2.5.1.61, 4.3.1.8
   H2O + 4 Porphobilinogen -> 4 NH3 + Hydroxymethylbilane  (cytosol)
   KEGG R00084

5. Hydroxymethylbilane hydro-lyase(cyclizing), EC 4.2.1.75
   Hydroxymethylbilane -> H2O + UroporphyrinogenIII  (cytosol)
   KEGG R03165

6. Uroporphyrinogen-III carboxy-lyase, EC 4.1.1.37
   4 H+ + UroporphyrinogenIII -> 4 CO2 + CoproporphyrinogenIII  (cytosol)
   KEGG R03197

7. Coproporphyrinogen:oxygen oxidoreductase(decarboxylating), EC 1.3.3.3
   O2 + 2 H+ + CoproporphyrinogenIII <-> 2 H2O + 2 CO2 + ProtoporphyrinogenIX  (cytosol)
   Genes: hemW [BALAT_RS04415]
   KEGG R03220

8. Protoporphyrinogen-IX:oxygen oxidoreductase, EC 1.3.3.4
   3 O2 + 2 ProtoporphyrinogenIX -> 6 H2O + 2 Protoporphyrin  (cytosol)
   KEGG R03222

9. protoheme ferro-lyase (protoporphyrin-forming), EC 4.99.1.1
   Protoporphyrin + Fe2+ -> Heme + 2 H+  (cytosol)
   KEGG R00310

10. S-Adenosyl-L-methionine:uroporphyrin-III C-methyltransferase, EC 2.1.1.107
   2 S-Adenosyl-L-methionine + UroporphyrinogenIII -> 2 S-Adenosyl-homocysteine + H+ + Precorrin 2  (cytosol)
   KEGG R03194

11. S-Adenosyl-L-methionine:uroporphyrin-III C-methyltransferase, EC 1.3.1.76
   NAD + Precorrin 2 -> NADH + 2 H+ + Sirohydrochlorin  (cytosol)
   KEGG R03947

12. S-Adenosyl-L-methionine:uroporphyrin-III C-methyltransferase, EC 4.99.1.4
   Sirohydrochlorin + Fe2+ -> 2 H+ + Siroheme  (cytosol)
   KEGG R02864

13. Nicotinate-nucleotide:dimethylbenzimidazole phospho-D-ribosyltransferase, EC 2.4.2.21
   Nicotinate ribonucleotide + Dimethylbenzimidazole -> H+ + Niacin + alpha-Ribazole 5'-phosphate  (cytosol)
   KEGG R04148

14. alpha-ribazole 5-phosphate phosphatase, EC 3.1.3.73
   H2O + alpha-Ribazole 5'-phosphate -> Phosphate + alpha-Ribazole  (cytosol)
   KEGG R04594

15. Adenosylcobalamin 5'-phosphate synthase, EC 2.7.8.26
   alpha-Ribazole + Adenosylcobinamide-GDP -> H+ + GMP + Calomide  (cytosol)
   KEGG R05223

16. ATP:cobinamide Cobeta-adenosyltransferase, EC 2.5.1.17
   ATP + H+ + Cobinamide -> Triphosphate + Adenosyl cobinamide  (cytosol)
   KEGG R07268

17. Adenosyl cobinamide kinase, EC 2.7.1.156
   ATP + Adenosyl cobinamide -> ADP + H+ + Adenosyl cobinamide phosphate  (cytosol)
   KEGG R05221

18. Adenosyl cobinamide phosphate guanyltransferase, EC 2.7.7.62
   GTP + Adenosyl cobinamide phosphate -> PPi + H+ + Adenosylcobinamide-GDP  (cytosol)
   KEGG R05222

Genes: gltX, hemW, BALAT_RS00275

Subsystem: Porphyrin and chlorophyll metabolism